SRR9274826.asm1 (Gibbons-Lab/2021_microbiome_course_data): Metabolite Repair
Organism: an organism or community that the file does not name
8 reactions and 1 gene.
The model file names no subsystems; reactions are grouped by the subsystem or pathway that their identifiers have in BiGG, VMH, KEGG or MetaCyc, so a group may be only a fragment of its pathway.

1. NADH hydratase (NADHHR)
   H2O + NADH -> (R)-NADHX  (cytosol)
   Genes: k141_51_64 (can also be spontaneous)

2. NADHX epimerase (NADHXE)
   Adenosine 5'-(3-{5-[(2S)-5-carbamoyl-2-hydroxy-3,4-dihydropyridin-1-yl]-5-deoxy-?-D-ribofuranosyl} dihydrogen diphosphate) <-> (R)-NADHX  (cytosol)

3. NADH hydratase (NADHHS)
   H2O + NADH -> Adenosine 5'-(3-{5-[(2S)-5-carbamoyl-2-hydroxy-3,4-dihydropyridin-1-yl]-5-deoxy-?-D-ribofuranosyl} dihydrogen diphosphate)  (cytosol)
   Genes: k141_51_64 (can also be spontaneous)

4. NADHX dehydratase (NADHXD)
   ADP + Adenosine 5'-(3-{5-[(2S)-5-carbamoyl-2-hydroxy-3,4-dihydropyridin-1-yl]-5-deoxy-?-D-ribofuranosyl} dihydrogen diphosphate) -> AMP + H+ + NADH + Phosphate  (cytosol)

5. NADPH hydratase (NADPHHR)
   H2O + NADPH -> (R)-NADPHX  (cytosol)
   Genes: k141_51_64 (can also be spontaneous)

6. NADPHX epimerase (NADPHXE)
   (R)-NADPHX <-> (S)-NADPHX  (cytosol)

7. NADPHX dehydratase (NADPHXD)
   ADP + (S)-NADPHX -> AMP + H+ + NADPH + Phosphate  (cytosol)

8. NADPH hydratase (NADPHHS)
   H2O + NADPH -> (S)-NADPHX  (cytosol)
   Genes: k141_51_64 (can also be spontaneous)